Cardiolipin Biosynthesis CL(18:2(9Z,11Z)/18:1(9Z)/16:1(9Z)/16:0) (SMP0216488)

Organism: Homo sapiens
Category: Metabolite Pathway / Metabolic

Description:
Cardiolipin (CL) is an important component of the inner mitochondrial membrane where it constitutes about 20% of the total lipid composition. It is essential for the optimal function of numerous enzymes that are involved in mitochondrial energy metabolism (Wikipedia). Cardiolipin biosynthesis occurs mainly in the mitochondria, but there also exists an alternative synthesis route for CDP-diacylglycerol that takes place in the endoplasmic reticulum. This second route may supplement this pathway. All membrane-localized enzymes are coloured dark green in the image. First, dihydroxyacetone phosphate (or glycerone phosphate) from glycolysis is used by the cytosolic enzyme glycerol-3-phosphate dehydrogenase [NAD(+)] to synthesize sn-glycerol 3-phosphate. Second, the mitochondrial outer membrane enzyme glycerol-3-phosphate acyltransferase esterifies an acyl-group to the sn-1 position of sn-glycerol 3-phosphate to form 1-acyl-sn-glycerol 3-phosphate (lysophosphatidic acid or LPA). Third, the enzyme 1-acyl-sn-glycerol-3-phosphate acyltransferase converts LPA into phosphatidic acid (PA or 1,2-diacyl-sn-glycerol 3-phosphate) by esterifying an acyl-group to the sn-2 position of the glycerol backbone. PA is then transferred to the inner mitochondrial membrane to continue cardiolipin synthesis. Fourth, magnesium-dependent phosphatidate cytidylyltransferase catalyzes the conversion of PA into CDP-diacylglycerol. Fifth, CDP-diacylglycerol--glycerol-3-phosphate 3-phosphatidyltransferase synthesizes phosphatidylglycerophosphate (PGP). Sixth, phosphatidylglycerophosphatase and protein-tyrosine phosphatase dephosphorylates PGP to form phosphatidylglycerol (PG). Last, cardiolipin synthase catalyzes the synthesis of cardiolipin by transferring a phosphatidyl group from a second CDP-diacylglycerol to PG. It requires a divalent metal cation cofactor.

Reactions among these elements:
1. Dihydroxyacetone phosphate + NADH => Glycerol 3-phosphate + NAD; catalysed by Glycerol-3-phosphate dehydrogenase [NAD(+)], cytoplasmic (GPD1)

Proteins:
Glycerol-3-phosphate dehydrogenase [NAD(+)], cytoplasmic (GPD1, P21695); 1-Acyl-sn-glycerol-3-phosphate acyltransferase epsilon (AGPAT5, Q9NUQ2); Phosphatidate cytidylyltransferase 2 (CDS2, O95674); CDP-diacylglycerol--glycerol-3-phosphate 3-phosphatidyltransferase, mitochondrial (PGS1, Q32NB8); Phosphatidylglycerophosphatase and protein-tyrosine phosphatase 1 (PTPMT1, Q8WUK0); Cardiolipin synthase (CRLS1, Q9UJA2); Glycerol-3-phosphate acyltransferase

Genes in the diagram:
GPAM

Metabolites:
(9Z,11Z)-Octadecadienoyl-CoA; CDP-DG(16:1(9Z)/16:0); Coenzyme A; Cytidine monophosphate; Cytidine triphosphate; Dihydroxyacetone phosphate; Glycerol 3-phosphate; Hydrogen Ion; NAD; NADH; Oleoyl-CoA; PG(16:0/16:0); Phosphate; Pyrophosphate; Water

References:
PMID 16678169, PMID 21173190, PMID 22409430, PMID 16460752, PMID 24549054, PMID 7772607, PMID 14702039, PMID 17974005